ModelinRefCondition_sqdg160_c (bgoli/cbmpy-dev): Oxidative Phosphorylation
Organism: an organism or community that the file does not name
16 reactions.
The model file names no subsystems; reactions are grouped by the subsystem or pathway that their identifiers have in BiGG, VMH, KEGG or MetaCyc, so a group may be only a fragment of its pathway.

1. ATP synthase (four protons for one ATP) (periplasm), EC 3.6.3.14
   3 ADP [cytosol] + 3 Phosphate [cytosol] + 14 H+ [periplasm] → 3 ATP [cytosol] + 11 H+ [cytosol] + 3 H2O [cytosol]

2. NAD(P)H dehydrogenase (plastoquinone-8 & 3 protons) (tilacoide)
   4 H+ [cytosol] + NADPH [cytosol] + Plastoquinone [thylakoid lumen] → NADP+ [cytosol] + 3 H+ [thylakoid lumen] + Plastoquinol [thylakoid lumen]

3. NAD transhydrogenase, EC 1.6.1.1, 1.6.1.2, 1.6.1.3
   NAD+ + NADPH → NADH + NADP+  (cytosol)

4. thioredoxin reductase (NADPH), EC 1.6.4.5, 1.8.1.9
   H+ + NADPH + Oxidized thioredoxin → NADP+ + Reduced thioredoxin  (cytosol)

5. NAD(P)H dehydrogenase (plastoquinone-8 & 3 protons) (tilacoide)
   4 H+ [cytosol] + NADH [cytosol] + Plastoquinone [thylakoid lumen] → NAD+ [cytosol] + 3 H+ [thylakoid lumen] + Plastoquinol [thylakoid lumen]

6. Succinate dehyrdogenase
   Ubiquinone-8 [cytosol] + FADH2 [extracellular space] ⇌ Ubiquinol-8 [cytosol] + FAD [cytosol]

7. ATP synthetase(u)
   3 ADP [cytosol] + 3 Phosphate [cytosol] + 14 H+ [thylakoid lumen] → 3 ATP [cytosol] + 11 H+ [cytosol] + 3 H2O [cytosol]

8. NADH dehydrogenase 2 (plastoquinone-8) (tilacoide)
   H+ [cytosol] + NADH [cytosol] + Plastoquinone [thylakoid lumen] → NAD+ [cytosol] + Plastoquinol [thylakoid lumen]

9. NADH dehydrogenase (ubiquinone-8 )
   H+ + NADH + Ubiquinone-8 → NAD+ + Ubiquinol-8  (cytosol)

10. NAD(P)H dehydrogenase (plastoquinone-8 & 3 protons) (periplasm)
   4 H+ [cytosol] + NADPH [cytosol] + Plastoquinone [periplasm] → NADP+ [cytosol] + 3 H+ [periplasm] + Plastoquinol [periplasm]

11. cytochrome b6/f complex periplasm
   2 H+ [cytosol] + Plastoquinol [periplasm] + 2 Ferricytochrome c6 [periplasm] → 4 H+ [periplasm] + Plastoquinone [periplasm] + 2 Ferrocytochrome c6 [periplasm]

12. cytochrome c oxidase, synechocystis (2 protons)
   4 H+ [cytosol] + 2 Ferrocytochrome c6 [periplasm] + 0.5 O2 [periplasm] → 2 H+ [periplasm] + 2 Ferricytochrome c6 [periplasm] + H2O [periplasm]

13. NAD(P)H dehydrogenase (plastoquinone-8 & 3 protons) (periplasm)
   4 H+ [cytosol] + NADH [cytosol] + Plastoquinone [periplasm] → NAD+ [cytosol] + 3 H+ [periplasm] + Plastoquinol [periplasm]

14. cytochrome oxidase bd (plastocianine-8_ 2 protons) (periplasm)
   Plastoquinol + 0.5 O2 → Plastoquinone + H2O  (periplasm)

15. cytochrome b6/f complex periplasm
   2 H+ [cytosol] + 2 Plastocyanin(Cu2+) [periplasm] + Plastoquinol [periplasm] → 4 H+ [periplasm] + 2 Plastocyanin(Cu+) [periplasm] + Plastoquinone [periplasm]

16. cytochrome c oxidase, synechocystis (2 protons periplasm)
   4 H+ [cytosol] + 2 Plastocyanin(Cu+) [periplasm] + 0.5 O2 [periplasm] → 2 H+ [periplasm] + 2 Plastocyanin(Cu2+) [periplasm] + H2O [periplasm]